# Biosynthesis of amino acids - Pseudomonas sp. UW4
KEGG pathway ppuu01230
Organism: Pseudomonas sp. UW4 (Prokaryotes > Bacteria > other Gammaproteobacteria > Pseudomonas)
Genes are placed on KEGG's reference pathway by orthology. The organism may not use every step.
Class: Pathway map

This map presents a modular architecture of the biosynthesis pathways of twenty amino acids, which may be viewed as consisting of the core part and its extensions. The core part is the KEGG module for conversion of three-carbon compounds from glyceraldehyde-3P to pyruvate, together with the pathways around serine and glycine. This KEGG module is the most conserved one in the KEGG MODULE database and is found in almost all the completely sequenced genomes. The extensions are the pathways containing the reaction modules RM001, RM033, RM032, and RM002 for biosynthesis of branched-chain amino acids (left) and basic amino acids (bottom), and the pathways for biosynthesis of histidine and aromatic amino acids (top right). It is interesting to note that the so-called essential amino acids that cannot be synthesized in human and other organisms generally appear in these extensions. Furthermore, the bottom extension of basic amino acids appears to be most divergent containing multiple pathways for lysine biosynthesis and multiple gene sets for arginine biosynthesis.

Valine/isoleucine biosynthesis, pyruvate => valine / 2-oxobutanoate => isoleucine (module M00019, complete in this genome):
1) Pyruvate => (S)-2-Acetolactate. (S)-2-Acetolactate + CO2 <=> 2 Pyruvate (R00226, EC 2.2.1.6). Catalysed by acetolactate synthase I/II/III large subunit: PputUW4_00877, PputUW4_04355, ilvB (PputUW4_04613); acetolactate synthase I/III small subunit: ilvH (PputUW4_04612).
2) (S)-2-Acetolactate <=> 3-Hydroxy-3-methyl-2-oxobutanoic acid (R05071, EC 1.1.1.86). Catalysed by ketol-acid reductoisomerase: ilvC (PputUW4_04611).
3) 3-Hydroxy-3-methyl-2-oxobutanoic acid => (R)-2,3-Dihydroxy-3-methylbutanoate. (R)-2,3-Dihydroxy-3-methylbutanoate + NADP+ <=> 3-Hydroxy-3-methyl-2-oxobutanoic acid + NADPH + H+ (R04440, EC 1.1.1.86). Catalysed by ketol-acid reductoisomerase: ilvC.
* Alternative to steps 2-3: (S)-2-Acetolactate => (R)-2,3-Dihydroxy-3-methylbutanoate. (R)-2,3-Dihydroxy-3-methylbutanoate + NADP+ <=> (S)-2-Acetolactate + NADPH + H+ (R04439, EC 1.1.1.86). Catalysed by ketol-acid reductoisomerase: ilvC.
4) (R)-2,3-Dihydroxy-3-methylbutanoate => 3-Methyl-2-oxobutanoic acid. (R)-2,3-Dihydroxy-3-methylbutanoate <=> 3-Methyl-2-oxobutanoic acid + H2O (R04441, EC 4.2.1.9). Catalysed by dihydroxy-acid dehydratase: ilvD1 (PputUW4_02057), ilvD3 (PputUW4_05153).
5) 3-Methyl-2-oxobutanoic acid <=> L-Valine. L-Valine + 2-Oxoglutarate <=> 3-Methyl-2-oxobutanoic acid + L-Glutamate (R01214, EC 2.6.1.42). Catalysed by branched-chain amino acid aminotransferase: ilvE1 (PputUW4_00866), ilvE2 (PputUW4_02966).
6) New starting compound: 2-Oxobutanoate => (S)-2-Aceto-2-hydroxybutanoate. Pyruvate + 2-Oxobutanoate <=> (S)-2-Aceto-2-hydroxybutanoate + CO2 (R08648, EC 2.2.1.6). Catalysed by acetolactate synthase I/II/III large subunit: PputUW4_00877, PputUW4_04355, ilvB; acetolactate synthase I/III small subunit: ilvH.
7) (S)-2-Aceto-2-hydroxybutanoate <=> (R)-3-Hydroxy-3-methyl-2-oxopentanoate (R05069, EC 1.1.1.86). Catalysed by ketol-acid reductoisomerase: ilvC.
8) (R)-3-Hydroxy-3-methyl-2-oxopentanoate => (R)-2,3-Dihydroxy-3-methylpentanoate. (R)-2,3-Dihydroxy-3-methylpentanoate + NADP+ <=> (R)-3-Hydroxy-3-methyl-2-oxopentanoate + NADPH + H+ (R05068, EC 1.1.1.86). Catalysed by ketol-acid reductoisomerase: ilvC.
9) (R)-2,3-Dihydroxy-3-methylpentanoate => (S)-3-Methyl-2-oxopentanoic acid. (R)-2,3-Dihydroxy-3-methylpentanoate <=> (S)-3-Methyl-2-oxopentanoic acid + H2O (R05070, EC 4.2.1.9). Catalysed by dihydroxy-acid dehydratase: ilvD1, ilvD3.
10) (S)-3-Methyl-2-oxopentanoic acid <=> L-Isoleucine. L-Isoleucine + 2-Oxoglutarate <=> (S)-3-Methyl-2-oxopentanoic acid + L-Glutamate (R02199, EC 2.6.1.42). Catalysed by branched-chain amino acid aminotransferase: ilvE1, ilvE2.

Lysine biosynthesis, succinyl-DAP pathway, aspartate => lysine (module M00016, complete in this genome):
1) L-Aspartate => 4-Phospho-L-aspartate. ATP + L-Aspartate <=> ADP + 4-Phospho-L-aspartate (R00480, EC 2.7.2.4). Catalysed by aspartate kinase: PputUW4_04164.
2) 4-Phospho-L-aspartate => L-Aspartate 4-semialdehyde. L-Aspartate 4-semialdehyde + Orthophosphate + NADP+ <=> 4-Phospho-L-aspartate + NADPH + H+ (R02291, EC 1.2.1.11). Catalysed by aspartate-semialdehyde dehydrogenase: asd (PputUW4_03447).
3) L-Aspartate 4-semialdehyde => (2S,4S)-4-Hydroxy-2,3,4,5-tetrahydrodipicolinate. L-Aspartate 4-semialdehyde + Pyruvate <=> (2S,4S)-4-Hydroxy-2,3,4,5-tetrahydrodipicolinate + H2O (R10147, EC 4.3.3.7). Catalysed by 4-hydroxy-tetrahydrodipicolinate synthase: PputUW4_01241, dapA1 (PputUW4_01287), dapA3 (PputUW4_03269).
4) (2S,4S)-4-Hydroxy-2,3,4,5-tetrahydrodipicolinate => 2,3,4,5-Tetrahydrodipicolinate. 2,3,4,5-Tetrahydrodipicolinate + NAD+ + H2O <=> (2S,4S)-4-Hydroxy-2,3,4,5-tetrahydrodipicolinate + NADH + H+ (R04198, EC 1.17.1.8). Catalysed by 4-hydroxy-tetrahydrodipicolinate reductase: dapB (PputUW4_00692). Alternatively: 2,3,4,5-Tetrahydrodipicolinate + NADP+ + H2O <=> (2S,4S)-4-Hydroxy-2,3,4,5-tetrahydrodipicolinate + NADPH + H+ (R04199, EC 1.17.1.8). Catalysed by 4-hydroxy-tetrahydrodipicolinate reductase: dapB.
5) 2,3,4,5-Tetrahydrodipicolinate => N-Succinyl-2-L-amino-6-oxoheptanedioate. Succinyl-CoA + 2,3,4,5-Tetrahydrodipicolinate + H2O <=> CoA + N-Succinyl-2-L-amino-6-oxoheptanedioate (R04365, EC 2.3.1.117). Catalysed by 2,3,4,5-tetrahydropyridine-2,6-dicarboxylate N-succinyltransferase: dapD (PputUW4_01081).
6) N-Succinyl-2-L-amino-6-oxoheptanedioate => N-Succinyl-LL-2,6-diaminoheptanedioate. N-Succinyl-LL-2,6-diaminoheptanedioate + 2-Oxoglutarate <=> N-Succinyl-2-L-amino-6-oxoheptanedioate + L-Glutamate (R04475, EC 2.6.1.17). Catalysed by acetylornithine/N-succinyldiaminopimelate aminotransferase: argD1 (PputUW4_00886), PputUW4_04972; N-succinyldiaminopimelate aminotransferase: dapC (PputUW4_01085).
7) N-Succinyl-LL-2,6-diaminoheptanedioate => LL-2,6-Diaminoheptanedioate. N-Succinyl-LL-2,6-diaminoheptanedioate + H2O <=> Succinate + LL-2,6-Diaminoheptanedioate (R02734, EC 3.5.1.18). Catalysed by succinyl-diaminopimelate desuccinylase: dapE (PputUW4_01076).
8) LL-2,6-Diaminoheptanedioate <=> meso-2,6-Diaminoheptanedioate (R02735, EC 5.1.1.7). Catalysed by diaminopimelate epimerase: dapF1 (PputUW4_01603), dapF2 (PputUW4_05287).
9) meso-2,6-Diaminoheptanedioate => L-Lysine. meso-2,6-Diaminoheptanedioate <=> L-Lysine + CO2 (R00451, EC 4.1.1.20). Catalysed by diaminopimelate decarboxylase: lysA (PputUW4_05286).

Methionine biosynthesis, aspartate => homoserine => methionine (module M00017, complete in this genome):
1) L-Aspartate => 4-Phospho-L-aspartate. Reaction R00480 (PputUW4_04164), as in step 1 of module M00016.
2) 4-Phospho-L-aspartate => L-Aspartate 4-semialdehyde. Reaction R02291 (asd), as in step 2 of module M00016.
3) L-Aspartate 4-semialdehyde => L-Homoserine. L-Homoserine + NAD+ <=> L-Aspartate 4-semialdehyde + NADH + H+ (R01773, EC 1.1.1.3). Catalysed by homoserine dehydrogenase: PputUW4_02644, PputUW4_04427. Alternatively: L-Homoserine + NADP+ <=> L-Aspartate 4-semialdehyde + NADPH + H+ (R01775, EC 1.1.1.3). Catalysed by homoserine dehydrogenase: PputUW4_02644, PputUW4_04427.
4) L-Homoserine => O-Succinyl-L-homoserine. Succinyl-CoA + L-Homoserine <=> CoA + O-Succinyl-L-homoserine (R01777, EC 2.3.1.46). Catalysed by homoserine O-acetyltransferase/O-succinyltransferase: metX (PputUW4_05120).
5) O-Succinyl-L-homoserine => L-Cystathionine. O-Succinyl-L-homoserine + L-Cysteine <=> L-Cystathionine + Succinate (R03260, EC 2.5.1.48). Catalysed by cystathionine gamma-synthase: PputUW4_02649.
6) From the product of step 3: L-Homoserine => O-Phospho-L-homoserine. ATP + L-Homoserine <=> ADP + O-Phospho-L-homoserine (R01771, EC 2.7.1.39). Catalysed by phosphoserine / homoserine phosphotransferase: thrH (PputUW4_03664); homoserine kinase type II: thrB (PputUW4_00068).
7) O-Phospho-L-homoserine => L-Cystathionine. Reaction R13363. No gene is listed for this step.
8) L-Cystathionine => L-Homocysteine. L-Cystathionine + H2O <=> L-Homocysteine + Ammonia + Pyruvate (R01286, EC 4.4.1.13). Catalysed by cysteine-S-conjugate beta-lyase: PputUW4_02555.
9) L-Homocysteine => L-Methionine. 5-Methyltetrahydrofolate + L-Homocysteine <=> Tetrahydrofolate + L-Methionine (R00946, EC 2.1.1.13). Catalysed by 5-methyltetrahydrofolate--homocysteine methyltransferase: metH (PputUW4_02354). Alternatively: 5-Methyltetrahydropteroyltri-L-glutamate + L-Homocysteine <=> Tetrahydropteroyltri-L-glutamate + L-Methionine (R04405, EC 2.1.1.14). Catalysed by 5-methyltetrahydropteroyltriglutamate--homocysteine methyltransferase: metE (PputUW4_02038).

Shikimate pathway, phosphoenolpyruvate + erythrose-4P => chorismate (module M00022, complete in this genome):
1) Phosphoenolpyruvate + D-Erythrose 4-phosphate => 2-Dehydro-3-deoxy-D-arabino-heptonate 7-phosphate. Phosphoenolpyruvate + D-Erythrose 4-phosphate + H2O <=> 2-Dehydro-3-deoxy-D-arabino-heptonate 7-phosphate + Orthophosphate (R01826, EC 2.5.1.54). Catalysed by 3-deoxy-7-phosphoheptulonate synthase: aroF (PputUW4_01415), PputUW4_01434, PputUW4_02383.
2) 2-Dehydro-3-deoxy-D-arabino-heptonate 7-phosphate => 3-Dehydroquinate. 2-Dehydro-3-deoxy-D-arabino-heptonate 7-phosphate <=> 3-Dehydroquinate + Orthophosphate (R03083, EC 4.2.3.4). Catalysed by 3-dehydroquinate synthase: aroB (PputUW4_00350).
3) 3-Dehydroquinate => 3-Dehydroshikimate. 3-Dehydroquinate <=> 3-Dehydroshikimate + H2O (R03084, EC 4.2.1.10). Catalysed by 3-dehydroquinate dehydratase II: aroQ1 (PputUW4_00554), aroQ2 (PputUW4_04720).
4) 3-Dehydroshikimate => Shikimate. Shikimate + NADP+ <=> 3-Dehydroshikimate + NADPH + H+ (R02413, EC 1.1.1.25). Catalysed by shikimate dehydrogenase: aroE1 (PputUW4_00022).
5) Shikimate => Shikimate 3-phosphate. ATP + Shikimate <=> ADP + Shikimate 3-phosphate (R02412, EC 2.7.1.71). Catalysed by shikimate kinase: aroK (PputUW4_00349).
6) Shikimate 3-phosphate => 5-O-(1-Carboxyvinyl)-3-phosphoshikimate. Phosphoenolpyruvate + Shikimate 3-phosphate <=> Orthophosphate + 5-O-(1-Carboxyvinyl)-3-phosphoshikimate (R03460, EC 2.5.1.19). Catalysed by cyclohexadieny/prephenate dehydrogenase / 3-phosphoshikimate 1-carboxyvinyltransferase: aroA (PputUW4_01362).
7) 5-O-(1-Carboxyvinyl)-3-phosphoshikimate => Chorismate. 5-O-(1-Carboxyvinyl)-3-phosphoshikimate <=> Chorismate + Orthophosphate (R01714, EC 4.2.3.5). Catalysed by chorismate synthase: aroC (PputUW4_03701).

Histidine biosynthesis, PRPP => histidine (module M00026, complete in this genome):
1) 5-Phospho-alpha-D-ribose 1-diphosphate => 1-(5-Phospho-D-ribosyl)-ATP. 1-(5-Phospho-D-ribosyl)-ATP + Diphosphate <=> ATP + 5-Phospho-alpha-D-ribose 1-diphosphate (R01071, EC 2.4.2.17). Catalysed by ATP phosphoribosyltransferase: hisG (PputUW4_00790); ATP phosphoribosyltransferase regulatory subunit: hisZ (PputUW4_00456).
2) 1-(5-Phospho-D-ribosyl)-ATP => Phosphoribosyl-AMP. 1-(5-Phospho-D-ribosyl)-ATP + H2O <=> Phosphoribosyl-AMP + Diphosphate (R04035, EC 3.6.1.31). Catalysed by phosphoribosyl-ATP pyrophosphohydrolase: hisE (PputUW4_00322).
3) Phosphoribosyl-AMP => 5-(5-Phospho-D-ribosylaminoformimino)-1-(5-phosphoribosyl)-imidazole-4-carboxamide. Phosphoribosyl-AMP + H2O <=> 5-(5-Phospho-D-ribosylaminoformimino)-1-(5-phosphoribosyl)-imidazole-4-carboxamide (R04037, EC 3.5.4.19). Catalysed by phosphoribosyl-AMP cyclohydrolase: hisI (PputUW4_00323).
4) 5-(5-Phospho-D-ribosylaminoformimino)-1-(5-phosphoribosyl)-imidazole-4-carboxamide <=> N-(5'-Phospho-D-1'-ribulosylformimino)-5-amino-1-(5''-phospho-D-ribosyl)-4-imidazolecarboxamide (R04640, EC 5.3.1.16). Catalysed by phosphoribosylformimino-5-aminoimidazole carboxamide ribotide isomerase: hisA (PputUW4_00270).
5) N-(5'-Phospho-D-1'-ribulosylformimino)-5-amino-1-(5''-phospho-D-ribosyl)-4-imidazolecarboxamide => D-erythro-1-(Imidazol-4-yl)glycerol 3-phosphate. N-(5'-Phospho-D-1'-ribulosylformimino)-5-amino-1-(5''-phospho-D-ribosyl)-4-imidazolecarboxamide + L-Glutamine <=> D-erythro-1-(Imidazol-4-yl)glycerol 3-phosphate + 1-(5'-Phosphoribosyl)-5-amino-4-imidazolecarboxamide + L-Glutamate (R04558, EC 4.3.2.10). Catalysed by imidazole glycerol-phosphate synthase subunit HisF: hisF (PputUW4_00271); imidazole glycerol-phosphate synthase subunit HisH: hisH (PputUW4_00268).
6) D-erythro-1-(Imidazol-4-yl)glycerol 3-phosphate => 3-(Imidazol-4-yl)-2-oxopropyl phosphate. D-erythro-1-(Imidazol-4-yl)glycerol 3-phosphate <=> 3-(Imidazol-4-yl)-2-oxopropyl phosphate + H2O (R03457, EC 4.2.1.19). Catalysed by imidazoleglycerol-phosphate dehydratase: hisB (PputUW4_00267).
7) 3-(Imidazol-4-yl)-2-oxopropyl phosphate => L-Histidinol phosphate. L-Histidinol phosphate + 2-Oxoglutarate <=> 3-(Imidazol-4-yl)-2-oxopropyl phosphate + L-Glutamate (R03243, EC 2.6.1.9). Catalysed by histidinol-phosphate aminotransferase: hisC1 (PputUW4_00792), hisC2 (PputUW4_01361), PputUW4_01810.
8) L-Histidinol phosphate => L-Histidinol. Reaction R03013. No gene is listed for this step.
9) L-Histidinol => L-Histidinal. L-Histidinol + NAD+ <=> L-Histidinal + NADH + H+ (R03012, EC 1.1.1.23). Catalysed by histidinol dehydrogenase: hisD (PputUW4_00791).
10) L-Histidinal => L-Histidine. L-Histidinal + H2O + NAD+ <=> L-Histidine + NADH + H+ (R01163, EC 1.1.1.23). Catalysed by histidinol dehydrogenase: hisD.

Tryptophan biosynthesis, chorismate => tryptophan (module M00023, complete in this genome):
1) Chorismate => Anthranilate. Chorismate + Ammonia <=> Anthranilate + Pyruvate + H2O (R00985, EC 4.1.3.27). Catalysed by anthranilate synthase component I: trpE (PputUW4_04921); anthranilate synthase component II: trpG (PputUW4_04919). Alternatively: Chorismate + L-Glutamine <=> Anthranilate + Pyruvate + L-Glutamate (R00986, EC 4.1.3.27). Catalysed by anthranilate synthase component I: trpE; anthranilate synthase component II: trpG.
2) Anthranilate => N-(5-Phospho-D-ribosyl)anthranilate. N-(5-Phospho-D-ribosyl)anthranilate + Diphosphate <=> Anthranilate + 5-Phospho-alpha-D-ribose 1-diphosphate (R01073, EC 2.4.2.18). Catalysed by anthranilate phosphoribosyltransferase: trpD (PputUW4_04918).
3) N-(5-Phospho-D-ribosyl)anthranilate <=> 1-(2-Carboxyphenylamino)-1-deoxy-D-ribulose 5-phosphate (R03509, EC 5.3.1.24). Catalysed by phosphoribosylanthranilate isomerase: trpF (PputUW4_03442).
4) 1-(2-Carboxyphenylamino)-1-deoxy-D-ribulose 5-phosphate => Indoleglycerol phosphate. 1-(2-Carboxyphenylamino)-1-deoxy-D-ribulose 5-phosphate <=> Indoleglycerol phosphate + CO2 + H2O (R03508, EC 4.1.1.48). Catalysed by indole-3-glycerol phosphate synthase: trpC (PputUW4_04917).
5) Indoleglycerol phosphate => L-Tryptophan. L-Serine + Indoleglycerol phosphate <=> L-Tryptophan + D-Glyceraldehyde 3-phosphate + H2O (R02722, EC 4.2.1.20). Catalysed by tryptophan synthase alpha chain: trpA (PputUW4_00096); tryptophan synthase beta chain: trpB (PputUW4_00095).

Ornithine biosynthesis, glutamate => ornithine (module M00028, complete in this genome):
1) L-Glutamate => N-Acetyl-L-glutamate. Acetyl-CoA + L-Glutamate <=> CoA + N-Acetyl-L-glutamate (R00259, EC 2.3.1.1). Catalysed by glutamate N-acetyltransferase / amino-acid N-acetyltransferase: argJ (PputUW4_04315); amino-acid N-acetyltransferase: argA (PputUW4_05219).
2) N-Acetyl-L-glutamate => N-Acetyl-L-glutamate 5-phosphate. ATP + N-Acetyl-L-glutamate <=> ADP + N-Acetyl-L-glutamate 5-phosphate (R02649, EC 2.7.2.8). Catalysed by acetylglutamate kinase: argB (PputUW4_05327).
3) N-Acetyl-L-glutamate 5-phosphate => N-Acetyl-L-glutamate 5-semialdehyde. N-Acetyl-L-glutamate 5-semialdehyde + Orthophosphate + NADP+ <=> N-Acetyl-L-glutamate 5-phosphate + NADPH + H+ (R03443, EC 1.2.1.38). Catalysed by N-acetyl-gamma-glutamyl-phosphate reductase: argC (PputUW4_04905).
4) N-Acetyl-L-glutamate 5-semialdehyde => N-Acetylornithine. N-Acetylornithine + 2-Oxoglutarate <=> N-Acetyl-L-glutamate 5-semialdehyde + L-Glutamate (R02283, EC 2.6.1.11). Catalysed by acetylornithine/N-succinyldiaminopimelate aminotransferase: argD1, PputUW4_04972.
5) N-Acetylornithine => L-Ornithine. N-Acetylornithine + H2O <=> Acetate + L-Ornithine (R00669, EC 3.5.1.16). Catalysed by acetylornithine deacetylase: argE1 (PputUW4_03157), argE2 (PputUW4_05220). Alternatively: N-Acetylornithine + L-Glutamate <=> L-Ornithine + N-Acetyl-L-glutamate (R02282, EC 2.3.1.35). Catalysed by glutamate N-acetyltransferase / amino-acid N-acetyltransferase: argJ.

Glycolysis, core module involving three-carbon compounds (module M00002, complete in this genome):
1) Glycerone phosphate <=> D-Glyceraldehyde 3-phosphate. D-Glyceraldehyde 3-phosphate <=> Glycerone phosphate (R01015, EC 5.3.1.1). Catalysed by triosephosphate isomerase (TIM): tpiA (PputUW4_00702).
2) D-Glyceraldehyde 3-phosphate <=> 3-Phospho-D-glyceroyl phosphate. D-Glyceraldehyde 3-phosphate + Orthophosphate + NAD+ <=> 3-Phospho-D-glyceroyl phosphate + NADH + H+ (R01061, EC 1.2.1.12). Catalysed by glyceraldehyde 3-phosphate dehydrogenase (phosphorylating): gap1 (PputUW4_03509), gap2 (PputUW4_04263).
3) 3-Phospho-D-glyceroyl phosphate <=> 3-Phospho-D-glycerate. ATP + 3-Phospho-D-glycerate <=> ADP + 3-Phospho-D-glyceroyl phosphate (R01512, EC 2.7.2.3). Catalysed by phosphoglycerate kinase: pgk (PputUW4_05064).
4) 3-Phospho-D-glycerate <=> 2-Phospho-D-glycerate. 2-Phospho-D-glycerate <=> 3-Phospho-D-glycerate (R01518, EC 5.4.2.12). Catalysed by 2,3-bisphosphoglycerate-independent phosphoglycerate mutase: gpmI (PputUW4_00276).
5) 2-Phospho-D-glycerate <=> Phosphoenolpyruvate. 2-Phospho-D-glycerate <=> Phosphoenolpyruvate + H2O (R00658, EC 4.2.1.11). Catalysed by enolase 1/2/3: eno (PputUW4_01108).
6) Phosphoenolpyruvate => Pyruvate. ATP + Pyruvate <=> ADP + Phosphoenolpyruvate (R00200, EC 2.7.1.40). Catalysed by pyruvate kinase: pyk1 (PputUW4_03823), pyk2 (PputUW4_04336).

Pentose phosphate pathway, non-oxidative phase, fructose-6P => ribose-5P (module M00007, complete in this genome):
1) D-Fructose 6-phosphate + D-Glyceraldehyde 3-phosphate <=> D-Erythrose 4-phosphate + D-Xylulose 5-phosphate (R01067, EC 2.2.1.1). Catalysed by transketolase: tktB (PputUW4_02103), tktA (PputUW4_02104), tkt (PputUW4_05066).
2) D-Erythrose 4-phosphate + D-Fructose 6-phosphate <=> Sedoheptulose 7-phosphate + D-Glyceraldehyde 3-phosphate. Sedoheptulose 7-phosphate + D-Glyceraldehyde 3-phosphate <=> D-Erythrose 4-phosphate + D-Fructose 6-phosphate (R08575, EC 2.2.1.2). Catalysed by transaldolase: tal (PputUW4_03492).
3) Sedoheptulose 7-phosphate + D-Glyceraldehyde 3-phosphate <=> D-Ribose 5-phosphate + D-Xylulose 5-phosphate (R01641, EC 2.2.1.1). Catalysed by transketolase: tktB, tktA, tkt.
4) D-Xylulose 5-phosphate <=> D-Ribulose 5-phosphate. D-Ribulose 5-phosphate <=> D-Xylulose 5-phosphate (R01529, EC 5.1.3.1). Catalysed by ribulose-phosphate 3-epimerase: rpe (PputUW4_04923).
5) D-Ribulose 5-phosphate <=> D-Ribose 5-phosphate. D-Ribose 5-phosphate <=> D-Ribulose 5-phosphate (R01056, EC 5.3.1.6). Catalysed by ribose 5-phosphate isomerase A: rpiA (PputUW4_05177).

Serine biosynthesis, glycerate-3P => serine (module M00020, complete in this genome):
1) 3-Phospho-D-glycerate <=> 3-Phosphonooxypyruvate. 3-Phospho-D-glycerate + NAD+ <=> 3-Phosphonooxypyruvate + NADH + H+ (R01513, EC 1.1.1.95). Catalysed by D-3-phosphoglycerate dehydrogenase / 2-oxoglutarate reductase: serA2 (PputUW4_05182).
2) 3-Phosphonooxypyruvate <=> O-Phospho-L-serine. O-Phospho-L-serine + 2-Oxoglutarate <=> 3-Phosphonooxypyruvate + L-Glutamate (R04173, EC 2.6.1.52). Catalysed by phosphoserine aminotransferase: serC (PputUW4_01359).
3) O-Phospho-L-serine => L-Serine. O-Phospho-L-serine + H2O <=> L-Serine + Orthophosphate (R00582, EC 3.1.3.3). Catalysed by phosphoserine phosphatase: serB (PputUW4_00434); phosphoserine / homoserine phosphotransferase: thrH.

Phenylalanine biosynthesis, chorismate => phenylpyruvate => phenylalanine (module M00024, complete in this genome):
1) Chorismate <=> Prephenate (R01715, EC 5.4.99.5). Catalysed by chorismate mutase: PputUW4_01885; chorismate mutase / prephenate dehydratase: pheA (PputUW4_01360).
2) Prephenate => Phenylpyruvate. Prephenate <=> Phenylpyruvate + H2O + CO2 (R01373, EC 4.2.1.51, 4.2.1.91). Catalysed by cyclohexadienyl dehydratase: pheC (PputUW4_03490); chorismate mutase / prephenate dehydratase: pheA.
3) Phenylpyruvate => L-Phenylalanine. L-Phenylalanine + 2-Oxoglutarate <=> Phenylpyruvate + L-Glutamate (R00694, EC 2.6.1.1, 2.6.1.57, 2.6.1.9). Catalysed by aspartate aminotransferase: PputUW4_03334; aspartate aminotransferase: PputUW4_03915; histidinol-phosphate aminotransferase: hisC1, hisC2, PputUW4_01810; aromatic-amino-acid transaminase: PputUW4_03469.

Tyrosine biosynthesis, chorismate => arogenate => tyrosine (module M00040, complete in this genome):
1) Chorismate => Prephenate. Reaction R01715 (PputUW4_01885, pheA), as in step 1 of module M00024.
2) Prephenate => L-Arogenate. Oxaloacetate + L-Arogenate <=> L-Aspartate + Prephenate (R01731, EC 2.6.1.57). Catalysed by aromatic-amino-acid transaminase: PputUW4_03469.
3) L-Arogenate => L-Tyrosine. L-Arogenate + NAD+ <=> L-Tyrosine + CO2 + NADH + H+ (R00732, EC 1.3.1.43). Catalysed by cyclohexadieny/prephenate dehydrogenase / 3-phosphoshikimate 1-carboxyvinyltransferase: aroA.

Citrate cycle, first carbon oxidation, oxaloacetate => 2-oxoglutarate (module M00010, complete in this genome):
1) Oxaloacetate + Acetyl-CoA => Citrate. Citrate + CoA <=> Acetyl-CoA + H2O + Oxaloacetate (R00351, EC 2.3.3.1, 2.3.3.5). Catalysed by citrate synthase: gltA (PputUW4_03806); 2-methylcitrate synthase: prpC (PputUW4_03657).
2) Citrate => Isocitrate. Citrate <=> cis-Aconitate + H2O (R01325, EC 4.2.1.3). Catalysed by aconitate hydratase: acnA1 (PputUW4_03534); aconitate hydratase 2 / 2-methylisocitrate dehydratase: acnB (PputUW4_02915). Then: Isocitrate <=> cis-Aconitate + H2O (R01900, EC 4.2.1.3). Catalysed by aconitate hydratase: acnA1; aconitate hydratase 2 / 2-methylisocitrate dehydratase: acnB. Alternatively: Citrate <=> Isocitrate (R01324, EC 4.2.1.3). Catalysed by aconitate hydratase: acnA1; aconitate hydratase 2 / 2-methylisocitrate dehydratase: acnB.
3) Isocitrate => 2-Oxoglutarate. Isocitrate + NADP+ <=> Oxalosuccinate + NADPH + H+ (R01899, EC 1.1.1.42). Catalysed by isocitrate dehydrogenase: icd1 (PputUW4_01821), icd2 (PputUW4_01822). Then: Oxalosuccinate <=> 2-Oxoglutarate + CO2 (R00268, EC 1.1.1.42). Catalysed by isocitrate dehydrogenase: icd1, icd2. Alternatively: Isocitrate + NADP+ <=> 2-Oxoglutarate + CO2 + NADPH + H+ (R00267, EC 1.1.1.42). Catalysed by isocitrate dehydrogenase: icd1, icd2.

Proline biosynthesis, glutamate => proline (module M00015, complete in this genome):
1) L-Glutamate => L-Glutamyl 5-phosphate. ATP + L-Glutamate <=> ADP + L-Glutamyl 5-phosphate (R00239, EC 2.7.2.11). Catalysed by glutamate 5-kinase: proB (PputUW4_04673).
2) L-Glutamyl 5-phosphate => L-Glutamate 5-semialdehyde. L-Glutamate 5-semialdehyde + Orthophosphate + NADP+ <=> L-Glutamyl 5-phosphate + NADPH + H+ (R03313, EC 1.2.1.41). Catalysed by glutamate-5-semialdehyde dehydrogenase: proA1 (PputUW4_03017), proA2 (PputUW4_04787).
3) L-Glutamate 5-semialdehyde => (S)-1-Pyrroline-5-carboxylate. L-Glutamate 5-semialdehyde <=> (S)-1-Pyrroline-5-carboxylate + H2O (R03314). Non-enzymatic.
4) (S)-1-Pyrroline-5-carboxylate => L-Proline. L-Proline + NADP+ <=> (S)-1-Pyrroline-5-carboxylate + NADPH + H+ (R01251, EC 1.5.1.2). Catalysed by pyrroline-5-carboxylate reductase: PputUW4_03846, proC (PputUW4_05117).

Arginine biosynthesis, ornithine => arginine (module M00844, complete in this genome):
1) Carbamoyl phosphate + L-Ornithine => L-Citrulline. Carbamoyl phosphate + L-Ornithine <=> Orthophosphate + L-Citrulline (R01398, EC 2.1.3.3). Catalysed by ornithine carbamoyltransferase: argF1 (PputUW4_04276), argF2 (PputUW4_04411).
2) L-Citrulline + L-Aspartate => N-(L-Arginino)succinate. ATP + L-Citrulline + L-Aspartate <=> AMP + Diphosphate + N-(L-Arginino)succinate (R01954, EC 6.3.4.5). Catalysed by argininosuccinate synthase: argG (PputUW4_04402).
3) N-(L-Arginino)succinate => L-Arginine + Fumarate. N-(L-Arginino)succinate <=> Fumarate + L-Arginine (R01086, EC 4.3.2.1). Catalysed by argininosuccinate lyase: argH (PputUW4_05277).

Cysteine biosynthesis, serine => cysteine (module M00021, complete in this genome):
1) L-Serine => O-Acetyl-L-serine. L-Serine + Acetyl-CoA <=> O-Acetyl-L-serine + CoA (R00586, EC 2.3.1.30). Catalysed by serine O-acetyltransferase: PputUW4_00194, cysE (PputUW4_00926).
2) O-Acetyl-L-serine + Hydrogen sulfide => L-Cysteine. O-Acetyl-L-serine + Hydrogen sulfide <=> L-Cysteine + Acetate (R00897, EC 2.5.1.47). Catalysed by cysteine synthase: PputUW4_01177, cysK (PputUW4_04003).

Cysteine biosynthesis, homocysteine + serine => cysteine (module M00338, complete in this genome):
1) L-Serine + L-Homocysteine => L-Cystathionine. L-Serine + L-Homocysteine <=> L-Cystathionine + H2O (R01290, EC 4.2.1.22). Catalysed by cystathionine beta-synthase: PputUW4_03161.
2) L-Cystathionine => L-Cysteine. L-Cystathionine + H2O <=> L-Cysteine + Ammonia + 2-Oxobutanoate (R01001, EC 4.4.1.1). Catalysed by cystathionine gamma-lyase: PputUW4_03162.

Tyrosine biosynthesis, chorismate => HPP => tyrosine (module M00025, partly present):
1) Chorismate => Prephenate. Reaction R01715 (PputUW4_01885, pheA), as in step 1 of module M00024.
2) Prephenate => 3-(4-Hydroxyphenyl)pyruvate. Prephenate + NAD+ <=> 3-(4-Hydroxyphenyl)pyruvate + CO2 + NADH + H+ (R01728, EC 1.3.1.12). Catalysed by cyclohexadieny/prephenate dehydrogenase / 3-phosphoshikimate 1-carboxyvinyltransferase: aroA.
3) 3-(4-Hydroxyphenyl)pyruvate => L-Tyrosine. L-Tyrosine + 2-Oxoglutarate <=> 3-(4-Hydroxyphenyl)pyruvate + L-Glutamate (R00734, EC 2.6.1.1, 2.6.1.57, 2.6.1.9). Catalysed by aspartate aminotransferase: PputUW4_03334; aspartate aminotransferase: PputUW4_03915; histidinol-phosphate aminotransferase: hisC1, hisC2, PputUW4_01810; aromatic-amino-acid transaminase: PputUW4_03469.

Isoleucine biosynthesis, pyruvate => 2-oxobutanoate (module M00535, partly present):
1) Pyruvate => (R)-2-Methylmalate. Reaction R07399. No gene is listed for this step.
2) (R)-2-Methylmalate => 2-Methylmaleate. (R)-2-Methylmalate <=> 2-Methylmaleate + H2O (R03896, EC 4.2.1.35). Catalysed by 3-isopropylmalate/(R)-2-methylmalate dehydratase large subunit: leuC (PputUW4_03451); 3-isopropylmalate/(R)-2-methylmalate dehydratase small subunit: leuD (PputUW4_03450).
3) 2-Methylmaleate => D-erythro-3-Methylmalate. 2-Methylmaleate + H2O <=> D-erythro-3-Methylmalate (R03898, EC 4.2.1.35). Catalysed by 3-isopropylmalate/(R)-2-methylmalate dehydratase large subunit: leuC; 3-isopropylmalate/(R)-2-methylmalate dehydratase small subunit: leuD.
4) D-erythro-3-Methylmalate => 2-Oxobutanoate. 2-Oxobutanoate + CO2 + NADH + H+ <=> D-erythro-3-Methylmalate + NAD+ (R00994, EC 1.1.1.85). Catalysed by 3-isopropylmalate dehydrogenase: leuB (PputUW4_03448).

Further reactions:
* N-Acetyl-L-citrulline => L-Citrulline. N-Acetyl-L-citrulline + H2O <=> Acetate + L-Citrulline (R09107, EC 3.5.1.16). Catalysed by acetylornithine deacetylase: argE1, argE2.
* L-Threonine => 2-Oxobutanoate. L-Threonine <=> 2-Oxobutanoate + Ammonia (R00996, EC 4.3.1.19). Catalysed by threonine dehydratase: ilvA1 (PputUW4_02508), PputUW4_02706, ilvA2 (PputUW4_05176); L-serine/L-threonine ammonia-lyase: PputUW4_01924.
* L-Methionine => S-Adenosyl-L-methionine. Orthophosphate + Diphosphate + S-Adenosyl-L-methionine <=> ATP + L-Methionine + H2O (R00177, EC 2.5.1.6). Catalysed by S-adenosylmethionine synthetase: metK (PputUW4_05068).
* O-Phospho-L-homoserine => L-Threonine. O-Phospho-L-homoserine + H2O <=> L-Threonine + Orthophosphate (R01466, EC 4.2.3.1). Catalysed by threonine synthase: PputUW4_02646, thrC (PputUW4_04426).
* D-Fructose 1,6-bisphosphate <=> D-Glyceraldehyde 3-phosphate. D-Fructose 1,6-bisphosphate <=> Glycerone phosphate + D-Glyceraldehyde 3-phosphate (R01068, EC 4.1.2.13). Catalysed by fructose-bisphosphate aldolase, class II: fba (PputUW4_05061).
* L-Arogenate => L-Phenylalanine. L-Arogenate <=> L-Phenylalanine + H2O + CO2 (R00691, EC 4.2.1.51, 4.2.1.91). Catalysed by cyclohexadienyl dehydratase: pheC; chorismate mutase / prephenate dehydratase: pheA.
* D-Ribose 5-phosphate => 5-Phospho-alpha-D-ribose 1-diphosphate. ATP + D-Ribose 5-phosphate <=> AMP + 5-Phospho-alpha-D-ribose 1-diphosphate (R01049, EC 2.7.6.1). Catalysed by ribose-phosphate pyrophosphokinase: prs (PputUW4_04582).
* L-Aspartate 4-semialdehyde => L-2,4-Diaminobutanoate. L-Glutamate + L-Aspartate 4-semialdehyde <=> 2-Oxoglutarate + L-2,4-Diaminobutanoate (R06977, EC 2.6.1.76). Catalysed by diaminobutyrate-2-oxoglutarate transaminase: pvdH (PputUW4_01500).
* Pyruvate => Oxaloacetate. ATP + Pyruvate + HCO3- <=> ADP + Orthophosphate + Oxaloacetate (R00344, EC 6.4.1.1). Catalysed by pyruvate carboxylase subunit A: pycA (PputUW4_05384); pyruvate carboxylase subunit B: pycB (PputUW4_05383).
* 3-Methyl-2-oxobutanoic acid => alpha-Isopropylmalate. alpha-Isopropylmalate + CoA <=> Acetyl-CoA + 3-Methyl-2-oxobutanoic acid + H2O (R01213, EC 2.3.3.13). Catalysed by 2-isopropylmalate synthase: leuA (PputUW4_00946).
* alpha-Isopropylmalate => (2R,3S)-3-Isopropylmalate. (2R,3S)-3-Isopropylmalate <=> alpha-Isopropylmalate (R10170, EC 4.2.1.33). Catalysed by 3-isopropylmalate/(R)-2-methylmalate dehydratase large subunit: leuC; 3-isopropylmalate/(R)-2-methylmalate dehydratase small subunit: leuD.
* (2R,3S)-3-Isopropylmalate => 4-Methyl-2-oxopentanoate. (2R,3S)-3-Isopropylmalate + NAD+ <=> 4-Methyl-2-oxopentanoate + CO2 + NADH + H+ (R10052, EC 1.1.1.85). Catalysed by 3-isopropylmalate dehydrogenase: leuB.
* L-Aspartate <=> Oxaloacetate. L-Aspartate + 2-Oxoglutarate <=> Oxaloacetate + L-Glutamate (R00355, EC 2.6.1.1). Catalysed by aspartate aminotransferase: PputUW4_03334; aspartate aminotransferase: PputUW4_03915.
* L-Aspartate => L-Asparagine. ATP + L-Aspartate + L-Glutamine + H2O <=> AMP + Diphosphate + L-Asparagine + L-Glutamate (R00578, EC 6.3.5.4). Catalysed by asparagine synthase (glutamine-hydrolysing): asnB (PputUW4_01338).
* L-Glutamate => L-Glutamine. ATP + L-Glutamate + Ammonia <=> ADP + Orthophosphate + L-Glutamine (R00253, EC 6.3.1.2). Catalysed by glutamine synthetase: glnA1 (PputUW4_00285), PputUW4_01296, glnA2 (PputUW4_01890), PputUW4_02765, puuA (PputUW4_03105), glnA3 (PputUW4_03244), glnA4 (PputUW4_04145), glnA5 (PputUW4_05201), glnA6 (PputUW4_05203).
* L-Glutamine => L-Glutamate. 2 L-Glutamate + NADP+ <=> L-Glutamine + 2-Oxoglutarate + NADPH + H+ (R00114, EC 1.4.1.13). Catalysed by glutamate synthase (NADPH) large chain: gltB (PputUW4_00352); glutamate synthase (NADPH) small chain: gltD1 (PputUW4_00353).
* L-Threonine <=> Glycine. L-Threonine <=> Glycine + Acetaldehyde (R00751, EC 4.1.2.48). Catalysed by threonine aldolase: PputUW4_02275, PputUW4_04166, ltaE (PputUW4_05014).
* Glycine <=> L-Serine. 5,10-Methylenetetrahydrofolate + Glycine + H2O <=> Tetrahydrofolate + L-Serine (R00945, EC 2.1.2.1). Catalysed by glycine hydroxymethyltransferase: glyA1 (PputUW4_01863), glyA2 (PputUW4_04696), glyA3 (PputUW4_05012).
* L-Serine => Pyruvate. L-Serine <=> Pyruvate + Ammonia (R00220, EC 4.3.1.17, 4.3.1.19). Catalysed by L-serine dehydratase: sdaA1 (PputUW4_00833), sdaA2 (PputUW4_04282), sdaA3 (PputUW4_05041); threonine dehydratase: ilvA1, PputUW4_02706, ilvA2; L-serine/L-threonine ammonia-lyase: PputUW4_01924.
* 2-Oxoglutarate <=> L-Glutamate. L-Alanine + 2-Oxoglutarate <=> Pyruvate + L-Glutamate (R00258, EC 2.6.1.2). Catalysed by alanine-synthesizing transaminase: PputUW4_01441.
* (S)-1-Pyrroline-5-carboxylate => L-Proline. L-Proline + NAD+ <=> (S)-1-Pyrroline-5-carboxylate + NADH + H+ (R01248, EC 1.5.1.2). Catalysed by pyrroline-5-carboxylate reductase: PputUW4_03846, proC.
* O-Phospho-L-serine => L-Cysteine. O-Phospho-L-serine + Hydrogen sulfide <=> L-Cysteine + Orthophosphate (R07274, EC 2.5.1.47). Catalysed by cysteine synthase: PputUW4_01177, cysK.
* L-Phenylalanine => L-Tyrosine. Tetrahydrobiopterin + L-Phenylalanine + Oxygen <=> Dihydrobiopterin + L-Tyrosine + H2O (R01795, EC 1.14.16.1). Catalysed by phenylalanine-4-hydroxylase: phhA (PputUW4_03913).
* O-Acetyl-L-serine => S-Sulfo-L-cysteine. O-Acetyl-L-serine + Thiosulfate <=> S-Sulfo-L-cysteine + Acetate (R03132, EC 2.5.1.144). Catalysed by S-sulfo-L-cysteine synthase (O-acetyl-L-serine-dependent): cysM (PputUW4_04107).
* L-Histidinol => L-Histidine. L-Histidinol + 2 NAD+ + H2O <=> L-Histidine + 2 NADH + 2 H+ (R01158, EC 1.1.1.23). Catalysed by histidinol dehydrogenase: hisD.
* L-Leucine <=> 4-Methyl-2-oxopentanoate. L-Leucine + 2-Oxoglutarate <=> 4-Methyl-2-oxopentanoate + L-Glutamate (R01090, EC 2.6.1.42). Catalysed by branched-chain amino acid aminotransferase: ilvE1, ilvE2.

Modules complete in this genome:
* Valine/isoleucine biosynthesis, pyruvate => valine / 2-oxobutanoate => isoleucine (M00019)
* Serine biosynthesis, glycerate-3P => serine (M00020)
* Cysteine biosynthesis, serine => cysteine (M00021)
* Shikimate pathway, phosphoenolpyruvate + erythrose-4P => chorismate (M00022)
* Tryptophan biosynthesis, chorismate => tryptophan (M00023)
* Phenylalanine biosynthesis, chorismate => phenylpyruvate => phenylalanine (M00024)
* Histidine biosynthesis, PRPP => histidine (M00026)
* Ornithine biosynthesis, glutamate => ornithine (M00028)
* Tyrosine biosynthesis, chorismate => arogenate => tyrosine (M00040)
* Cysteine biosynthesis, homocysteine + serine => cysteine (M00338)
* Citrate cycle, first carbon oxidation, oxaloacetate => 2-oxoglutarate (M00010)
* Glycolysis, core module involving three-carbon compounds (M00002)
* PRPP biosynthesis, ribose-5P => PRPP (M00005)
* Pentose phosphate pathway, non-oxidative phase, fructose-6P => ribose-5P (M00007)
* Proline biosynthesis, glutamate => proline (M00015)
* Lysine biosynthesis, succinyl-DAP pathway, aspartate => lysine (M00016)
* Methionine biosynthesis, aspartate => homoserine => methionine (M00017)
* Threonine biosynthesis, aspartate => homoserine => threonine (M00018)
* Isoleucine biosynthesis, threonine => 2-oxobutanoate => isoleucine (M00570)
* Leucine biosynthesis, 2-oxoisovalerate => 2-oxoisocaproate (M00432)
* Arginine biosynthesis, ornithine => arginine (M00844)
